A KEGG organism pathway
Organism: Tessaracoccus flavus (Prokaryotes > Bacteria > Actinomycetota > Tessaracoccus) (part 6 of 6)
Genes are placed on KEGG's reference pathway by orthology. The organism may not use every step.

Further reactions
Tetrahydrobiopterin <=> 7,8-Dihydrobiopterin. Tetrahydrobiopterin + NADP+ <=> 7,8-Dihydrobiopterin + NADPH + H+ (R11765, EC 1.5.1.3). Catalysed by dihydrofolate reductase: RPIT_09480.
Naringenin <=> Naringenin 7-O-beta-D-glucoside. Naringenin 7-O-beta-D-glucoside + H2O <=> Naringenin + beta-D-Glucose (R13081, EC 3.2.1.21). Catalysed by beta-glucosidase: RPIT_02945; beta-glucosidase: RPIT_12755.
Tyramine <=> 4-Hydroxyphenylacetaldehyde. Tyramine + H2O + Oxygen <=> 4-Hydroxyphenylacetaldehyde + Ammonia + Hydrogen peroxide (R02382, EC 1.4.3.4). Catalysed by monoamine oxidase: RPIT_01500.
(S)-4-Hydroxymandelonitrile <=> Dhurrin. Dhurrin + H2O <=> (S)-4-Hydroxymandelonitrile + beta-D-Glucose (R10035, EC 3.2.1.21). Catalysed by beta-glucosidase: RPIT_02945; beta-glucosidase: RPIT_12755.
Galactosylceramide <=> GM4. Galactosylceramide + N-Acetylneuraminate <=> GM4 + H2O (R04018, EC 3.2.1.18). Catalysed by sialidase-1: RPIT_12385.
Reduced FMN <=> FMN. Reduced FMN + NADP+ <=> FMN + NADPH + H+ (R05706, EC 1.5.1.38). Catalysed by FMN reductase: RPIT_14265.
Dopamine <=> 3,4-Dihydroxyphenylacetaldehyde. Dopamine + H2O + Oxygen <=> 3,4-Dihydroxyphenylacetaldehyde + Ammonia + Hydrogen peroxide (R04300, EC 1.4.3.4). Catalysed by monoamine oxidase: RPIT_01500.
3-Methoxytyramine <=> 3-Methoxy-4-hydroxyphenylacetaldehyde. 3-Methoxytyramine + H2O + Oxygen <=> 3-Methoxy-4-hydroxyphenylacetaldehyde + Hydrogen peroxide + Ammonia (R04890, EC 1.4.3.4). Catalysed by monoamine oxidase: RPIT_01500.
5-Oxoproline <=> L-Glutamate. ATP + 5-Oxoproline + 2 H2O <=> ADP + Orthophosphate + L-Glutamate (R00251, EC 3.5.2.9). Catalysed by 5-oxoprolinase (ATP-hydrolysing) subunit A: RPIT_09995.
Propanoate <=> Propanoyl-CoA. ATP + Propanoate + CoA <=> AMP + Diphosphate + Propanoyl-CoA (R00925, EC 6.2.1.1). Catalysed by acetyl-CoA synthetase: RPIT_09695.
Propanoate <=> Propanoyl phosphate. ATP + Propanoate <=> ADP + Propanoyl phosphate (R01353, EC 2.7.2.1). Catalysed by acetate kinase: RPIT_14420.
D-Tagatose 6-phosphate <=> D-Tagatose 1,6-bisphosphate. D-Tagatose 6-phosphate + ATP <=> D-Tagatose 1,6-bisphosphate + ADP (R03236, EC 2.7.1.11). Catalysed by 6-phosphofructokinase 1: RPIT_05260; ATP-dependent phosphofructokinase / diphosphate-dependent phosphofructokinase: RPIT_00675.
D-Tagatose 6-phosphate <=> D-Tagatose 1,6-bisphosphate. CTP + D-Tagatose 6-phosphate <=> CDP + D-Tagatose 1,6-bisphosphate (R03237, EC 2.7.1.11). Catalysed by 6-phosphofructokinase 1: RPIT_05260.
D-Tagatose 6-phosphate <=> D-Tagatose 1,6-bisphosphate. UTP + D-Tagatose 6-phosphate <=> UDP + D-Tagatose 1,6-bisphosphate (R03238, EC 2.7.1.11). Catalysed by 6-phosphofructokinase 1: RPIT_05260.
D-Tagatose 6-phosphate <=> D-Tagatose 1,6-bisphosphate. ITP + D-Tagatose 6-phosphate <=> IDP + D-Tagatose 1,6-bisphosphate (R03239, EC 2.7.1.11). Catalysed by 6-phosphofructokinase 1: RPIT_05260.
Glycerone <=> Glycerone phosphate. Phosphoenolpyruvate + Glycerone <=> Pyruvate + Glycerone phosphate (R01012, EC 2.7.1.121). Catalysed by phosphoenolpyruvate---glycerone phosphotransferase subunit DhaK: RPIT_01870; phosphoenolpyruvate---glycerone phosphotransferase subunit DhaL: RPIT_01865, RPIT_02560; phosphoenolpyruvate---glycerone phosphotransferase subunit DhaM: RPIT_01860.
L-Noradrenaline <=> 3,4-Dihydroxymandelaldehyde. L-Noradrenaline + H2O + Oxygen <=> 3,4-Dihydroxymandelaldehyde + Ammonia + Hydrogen peroxide (R02532, EC 1.4.3.4). Catalysed by monoamine oxidase: RPIT_01500.
3,4-Dihydroxymandelaldehyde <=> L-Adrenaline. L-Adrenaline + H2O + Oxygen <=> 3,4-Dihydroxymandelaldehyde + Methylamine + Hydrogen peroxide (R02919, EC 1.4.3.4). Catalysed by monoamine oxidase: RPIT_01500.
L-Metanephrine <=> 3-Methoxy-4-hydroxyphenylglycolaldehyde. L-Metanephrine + H2O + Oxygen <=> 3-Methoxy-4-hydroxyphenylglycolaldehyde + Hydrogen peroxide + Methylamine (R04894, EC 1.4.3.4). Catalysed by monoamine oxidase: RPIT_01500.
L-Normetanephrine <=> 3-Methoxy-4-hydroxyphenylglycolaldehyde. L-Normetanephrine + H2O + Oxygen <=> 3-Methoxy-4-hydroxyphenylglycolaldehyde + Ammonia + Hydrogen peroxide (R04893, EC 1.4.3.4). Catalysed by monoamine oxidase: RPIT_01500.
L-Glutamate 5-semialdehyde <=> L-Glutamate. L-Glutamate 5-semialdehyde + NAD+ + H2O <=> L-Glutamate + NADH + H+ (R00245, EC 1.2.1.88). Catalysed by RHH-type transcriptional regulator, proline utilization regulon repressor / proline dehydrogenase / delta 1-pyrroline-5-carboxylate dehydrogenase: RPIT_04635.
D-Galactose <=> D-Tagatose (R13545, EC 5.3.1.4). Catalysed by L-arabinose isomerase: RPIT_08975.
Arabinan <=> L-Arabinose. Arabinan + H2O <=> Arabinan + L-Arabinose (R01762, EC 3.2.1.55). Catalysed by alpha-L-arabinofuranosidase: RPIT_13405; arabinoxylan arabinofuranohydrolase: RPIT_07335.
Lactose <=> alpha-D-Glucose + D-Galactose. Lactose + H2O <=> alpha-D-Glucose + D-Galactose (R01678, EC 3.2.1.23). Catalysed by beta-galactosidase: RPIT_01075.
Raffinose <=> Sucrose. Raffinose + H2O <=> D-Galactose + Sucrose (R01103, EC 3.2.1.22). Catalysed by alpha-galactosidase: RPIT_13265.
Melibiose <=> D-Glucose. Melibiose + H2O <=> D-Galactose + D-Glucose (R01101, EC 3.2.1.22). Catalysed by alpha-galactosidase: RPIT_13265.
D-Gal alpha 1->6D-Gal alpha 1->6D-Glucose <=> D-Galactose. D-Gal alpha 1->6D-Gal alpha 1->6D-Glucose + H2O <=> D-Galactose + Melibiose (R05549, EC 3.2.1.22). Catalysed by alpha-galactosidase: RPIT_13265.
Raffinose <=> Stachyose. Stachyose + H2O <=> Raffinose + D-Galactose (R03634, EC 3.2.1.22). Catalysed by alpha-galactosidase: RPIT_13265.
sn-Glycerol 3-phosphate <=> Glycerol. sn-Glycerol 3-phosphate + H2O <=> Glycerol + Orthophosphate (R00841, EC 3.1.3.21). Catalysed by glycerol-1-phosphatase: RPIT_08110.
sn-Glycerol 3-phosphate <=> Glycerol. ATP + Glycerol <=> ADP + sn-Glycerol 3-phosphate (R00847, EC 2.7.1.30). Catalysed by glycerol kinase: RPIT_13145.
sn-Glycerol 3-phosphate <=> Glycerone phosphate. sn-Glycerol 3-phosphate + FAD <=> Glycerone phosphate + FADH2 (R00848, EC 1.1.5.3). Catalysed by glycerol-3-phosphate dehydrogenase: RPIT_01120, RPIT_13515; glycerol-3-phosphate dehydrogenase subunit B: RPIT_01115; glycerol-3-phosphate dehydrogenase subunit C: RPIT_01110.
Acylglycerone phosphate <=> O-Alkylglycerone phosphate. Acylglycerone phosphate + Long-chain alcohol <=> O-Alkylglycerone phosphate + Long-chain acid anion (R04311, EC 2.5.1.26). Catalysed by alkyldihydroxyacetonephosphate synthase: RPIT_14395.
1,2-Diacyl-sn-glycerol <=> Phosphatidate. ATP + 1,2-Diacyl-sn-glycerol <=> ADP + Phosphatidate (R02240, EC 2.7.1.107). Catalysed by diacylglycerol kinase (ATP): RPIT_00420, RPIT_07995, RPIT_13050.
1,2-Diacyl-sn-glycerol <=> 1,2-Diacyl-3-alpha-D-glucosyl-sn-glycerol. UDP-glucose + 1,2-Diacyl-sn-glycerol <=> UDP + 1,2-Diacyl-3-alpha-D-glucosyl-sn-glycerol (R10850, EC 2.4.1.337). Catalysed by 1,2-diacylglycerol 3-alpha-glucosyltransferase: RPIT_05515.
N-Acetyl-D-glucosamine 6-phosphate <=> D-Glucosamine 6-phosphate. N-Acetyl-D-glucosamine 6-phosphate + H2O <=> D-Glucosamine 6-phosphate + Acetate (R02059, EC 3.5.1.25). Catalysed by N-acetylglucosamine-6-phosphate deacetylase: RPIT_11120.
N-Acetyl-D-glucosamine 6-phosphate <=> N-Acetyl-D-mannosamine 6-phosphate (R02087, EC 5.1.3.9). Catalysed by N-acylglucosamine-6-phosphate 2-epimerase: RPIT_12390.
Lactosylceramide <=> Globotriaosylceramide. H2O + Globotriaosylceramide <=> D-Galactose + Lactosylceramide (R05961, EC 3.2.1.22). Catalysed by alpha-galactosidase: RPIT_13265.
CDP-diacylglycerol <=> Phosphatidylglycerophosphate. CDP-diacylglycerol + sn-Glycerol 3-phosphate <=> CMP + Phosphatidylglycerophosphate (R01801, EC 2.7.8.5). Catalysed by CDP-diacylglycerol---glycerol-3-phosphate 3-phosphatidyltransferase: RPIT_01620, RPIT_07110.
CDP-diacylglycerol + Phosphatidylglycerol <=> Cardiolipin. Phosphatidylglycerol + CDP-diacylglycerol <=> Cardiolipin + CMP (R02030, EC 2.7.8.41). Catalysed by cardiolipin synthase (CMP-forming): RPIT_05710.
Cardiolipin <=> Phosphatidylglycerol. 2 Phosphatidylglycerol <=> Cardiolipin + Glycerol (R07390, EC 2.7.8.-). Catalysed by cardiolipin synthase A/B: RPIT_09885.
D-Glucose 6-phosphate <=> D-Glucose. ATP + D-Glucose <=> ADP + D-Glucose 6-phosphate (R00299, EC 2.7.1.2). Catalysed by glucokinase: RPIT_12395.
D-Glucose 6-phosphate <=> D-Fructose 6-phosphate (R00771, EC 5.3.1.9). Catalysed by glucose-6-phosphate isomerase: RPIT_00620.
Lactosylceramide <=> Glucosylceramide. Lactosylceramide + H2O <=> Glucosylceramide + D-Galactose (R03355, EC 3.2.1.23). Catalysed by beta-galactosidase: RPIT_01075.
Cys-Gly <=> Glycine + L-Cysteine. Cys-Gly + H2O <=> L-Cysteine + Glycine (R00899, EC 3.4.11.1, 3.4.11.2). Catalysed by leucyl aminopeptidase: RPIT_03595; aminopeptidase N: RPIT_02005, RPIT_08930.
R-S-Cysteinylglycine <=> S-Substituted L-cysteine. R-S-Cysteinylglycine + H2O <=> S-Substituted L-cysteine + Glycine (R04951, EC 3.4.11.1, 3.4.11.2). Catalysed by leucyl aminopeptidase: RPIT_03595; aminopeptidase N: RPIT_02005, RPIT_08930.
L-Fucose <=> L-Fuculose (R03163, EC 5.3.1.25, 5.3.1.3). Catalysed by L-fucose/D-arabinose isomerase: RPIT_11490.
Nitroalkane <=> Nitrite. Ethylnitronate + Oxygen + Reduced FMN <=> Acetaldehyde + Nitrite + FMN + H2O (R00025, EC 1.13.12.16). Catalysed by nitronate monooxygenase: RPIT_02055, RPIT_10685.
ITP <=> IDP. ITP + H2O <=> IDP + Orthophosphate (R00719, EC 3.6.1.73). Catalysed by inosine/xanthosine triphosphatase: RPIT_09160.
ITP <=> IMP. ITP + H2O <=> IMP + Diphosphate (R00720, EC 3.6.1.66). Catalysed by XTP/dITP diphosphohydrolase: RPIT_09495.
ITP <=> IDP. ATP + IDP <=> ADP + ITP (R00722, EC 2.7.4.6). Catalysed by nucleoside-diphosphate kinase: RPIT_08765.
Ethanol <=> Acetaldehyde. Ethanol + NADP+ <=> Acetaldehyde + NADPH + H+ (R00746, EC 1.1.1.2). Catalysed by alcohol dehydrogenase (NADP+): RPIT_14205.
Dolichyl phosphate D-mannose <=> GDP-mannose + Dolichyl phosphate. GDP-mannose + Dolichyl phosphate <=> GDP + Dolichyl phosphate D-mannose (R01009, EC 2.4.1.83). Catalysed by dolichol-phosphate mannosyltransferase: RPIT_05985.
D-Ribose <=> D-Ribose 5-phosphate. ATP + D-Ribose <=> ADP + D-Ribose 5-phosphate (R01051, EC 2.7.1.15). Catalysed by ribokinase: RPIT_12625.
O-Acetyl-L-homoserine <=> L-Homocysteine. O-Acetyl-L-homoserine + Hydrogen sulfide <=> L-Homocysteine + Acetate (R01287, EC 2.5.1.49). Catalysed by O-acetylhomoserine (thiol)-lyase: RPIT_06020.
D-Xylose <=> D-Xylulose (R01432, EC 5.3.1.5). Catalysed by xylose isomerase: RPIT_14745.
Cob(I)alamin <=> Cobamide coenzyme. ATP + Cob(I)alamin <=> Triphosphate + Cobamide coenzyme (R01492, EC 2.5.1.17). Catalysed by cob(I)alamin adenosyltransferase: RPIT_06650.
Deoxycytidine <=> dCMP. dCMP + H2O <=> Deoxycytidine + Orthophosphate (R01664, EC 3.1.3.5). Catalysed by 5'-nucleotidase: RPIT_00345; 5'-nucleotidase: RPIT_01105.
Pyridoxal <=> Pyridoxamine. Pyridoxamine + H2O + Oxygen <=> Pyridoxal + Ammonia + Hydrogen peroxide (R01710, EC 1.4.3.5). Catalysed by pyridoxamine 5'-phosphate oxidase: RPIT_10385, RPIT_11790.
Pyridoxal <=> Pyridoxine. Pyridoxine + Oxygen <=> Pyridoxal + Hydrogen peroxide (R01711, EC 1.4.3.5). Catalysed by pyridoxamine 5'-phosphate oxidase: RPIT_10385, RPIT_11790.
(R)-S-Lactoylglutathione <=> (R)-Lactate. (R)-S-Lactoylglutathione + H2O <=> Glutathione + (R)-Lactate (R01736, EC 3.1.2.6). Catalysed by hydroxyacylglutathione hydrolase: RPIT_03105.
O-Acetyl-L-homoserine <=> L-Homoserine. Acetyl-CoA + L-Homoserine <=> CoA + O-Acetyl-L-homoserine (R01776, EC 2.3.1.31). Catalysed by homoserine O-acetyltransferase/O-succinyltransferase: RPIT_06005.
O-Acetyl-L-homoserine <=> L-Homocysteine. O-Acetyl-L-homoserine + Thiosulfate + Thioredoxin + H+ <=> L-Homocysteine + Sulfite + Thioredoxin disulfide + Acetate (R02026). Catalysed by cystathionine gamma-synthase: RPIT_11240; O-acetylhomoserine (thiol)-lyase: RPIT_06020.
N-Methylhistamine <=> Methylimidazole acetaldehyde. N-Methylhistamine + H2O + Oxygen <=> Methylimidazole acetaldehyde + Ammonia + Hydrogen peroxide (R04674, EC 1.4.3.4). Catalysed by monoamine oxidase: RPIT_01500.
Mannitol <=> D-Mannitol 1-phosphate. D-Mannitol 1-phosphate + H2O <=> Mannitol + Orthophosphate (R02167, EC 3.1.3.22). Catalysed by mannitol-1-/sugar-/sorbitol-6-phosphatase: RPIT_12730.
D-Mannitol 1-phosphate <=> D-Fructose 6-phosphate. D-Mannitol 1-phosphate + NAD+ <=> D-Fructose 6-phosphate + NADH + H+ (R00758, EC 1.1.1.17). Catalysed by mannitol-1-phosphate 5-dehydrogenase: RPIT_12860.
Nicotinamide-beta-riboside <=> Nicotinamide. Nicotinamide-beta-riboside + Orthophosphate <=> Nicotinamide + alpha-D-Ribose 1-phosphate (R02294, EC 2.4.2.1). Catalysed by purine-nucleoside phosphorylase: RPIT_09705; purine-nucleoside phosphorylase: RPIT_02785.
Nicotinamide-beta-riboside <=> Nicotinamide D-ribonucleotide. Nicotinamide D-ribonucleotide + H2O <=> Nicotinamide-beta-riboside + Orthophosphate (R02323, EC 3.1.3.5). Catalysed by 5'-nucleotidase: RPIT_00345; 5'-nucleotidase: RPIT_01105.
Nicotinamide D-ribonucleotide <=> NAD+. NAD+ + H2O <=> AMP + Nicotinamide D-ribonucleotide (R00103, EC 3.6.1.22). Catalysed by NAD+ diphosphatase: RPIT_05440.
Nicotinamide D-ribonucleotide <=> NAD+. ATP + Nicotinamide D-ribonucleotide <=> Diphosphate + NAD+ (R00137, EC 2.7.7.18). Catalysed by nicotinate-nucleotide adenylyltransferase: RPIT_04695.
Nicotinamide D-ribonucleotide <=> Nicotinate D-ribonucleotide. Nicotinamide D-ribonucleotide + H2O <=> Nicotinate D-ribonucleotide + Ammonia (R02322, EC 3.5.1.42). Catalysed by nicotinamide-nucleotide amidase: RPIT_07105.
L-Rhamnulose <=> L-Rhamnulose 1-phosphate. ATP + L-Rhamnulose <=> ADP + L-Rhamnulose 1-phosphate (R03014, EC 2.7.1.5). Catalysed by rhamnulokinase: RPIT_11485.
Deoxycytidine <=> Deoxyuridine. Deoxycytidine + H2O <=> Deoxyuridine + Ammonia (R02485, EC 3.5.4.5). Catalysed by cytidine deaminase: RPIT_09765.
Deoxyuridine <=> dUMP. ATP + Deoxyuridine <=> ADP + dUMP (R02099, EC 2.7.1.21). Catalysed by thymidine kinase: RPIT_05520.
Deoxyuridine <=> dUMP. dUMP + H2O <=> Deoxyuridine + Orthophosphate (R02102, EC 3.1.3.5). Catalysed by 5'-nucleotidase: RPIT_00345; 5'-nucleotidase: RPIT_01105.
Deoxyuridine <=> Uracil. Deoxyuridine + Orthophosphate <=> Uracil + 2-Deoxy-D-ribose 1-phosphate (R02484, EC 2.4.2.4, 2.4.2.1). Catalysed by thymidine phosphorylase: RPIT_01290; purine-nucleoside phosphorylase: RPIT_09705; purine-nucleoside phosphorylase: RPIT_02785.
beta-D-Fructose 6-phosphate <=> alpha-D-Glucose 6-phosphate. alpha-D-Glucose 6-phosphate <=> beta-D-Fructose 6-phosphate (R02740, EC 5.3.1.9). Catalysed by glucose-6-phosphate isomerase: RPIT_00620.
2-Deoxy-D-ribose 5-phosphate <=> D-Glyceraldehyde 3-phosphate. 2-Deoxy-D-ribose 5-phosphate <=> D-Glyceraldehyde 3-phosphate + Acetaldehyde (R01066, EC 4.1.2.4). Catalysed by deoxyribose-phosphate aldolase: RPIT_12170.
2-Deoxy-D-ribose 5-phosphate <=> Deoxyribose. 2-Deoxy-D-ribose 5-phosphate + ADP <=> Deoxyribose + ATP (R02750, EC 2.7.1.15). Catalysed by ribokinase: RPIT_12625.
3-Oxoacyl-[acyl-carrier protein] <=> (3R)-3-Hydroxyacyl-[acyl-carrier protein]. (3R)-3-Hydroxyacyl-[acyl-carrier protein] + NADP+ <=> 3-Oxoacyl-[acyl-carrier protein] + NADPH + H+ (R02767, EC 1.1.1.100). Catalysed by 3-oxoacyl-[acyl-carrier protein] reductase: RPIT_01930, RPIT_07160.
UDP-N-acetylmuramoyl-L-alanine <=> UDP-N-acetylmuramoyl-L-alanyl-D-glutamate. ATP + UDP-N-acetylmuramoyl-L-alanine + D-Glutamate <=> ADP + Orthophosphate + UDP-N-acetylmuramoyl-L-alanyl-D-glutamate (R02783, EC 6.3.2.9). Catalysed by UDP-N-acetylmuramoylalanine--D-glutamate ligase: RPIT_04020.
UDP-N-acetylmuramoyl-L-alanyl-gamma-D-glutamyl-L-lysine <=> UDPMurNAc(oyl-L-Ala-D-gamma-Glu-L-Lys-D-Ala-D-Ala). ATP + UDP-N-acetylmuramoyl-L-alanyl-gamma-D-glutamyl-L-lysine + D-Alanyl-D-alanine <=> ADP + Orthophosphate + UDPMurNAc(oyl-L-Ala-D-gamma-Glu-L-Lys-D-Ala-D-Ala) (R04573, EC 6.3.2.10). Catalysed by UDP-N-acetylmuramoyl-tripeptide--D-alanyl-D-alanine ligase: RPIT_04010.
UDPMurNAc(oyl-L-Ala-D-gamma-Glu-L-Lys-D-Ala-D-Ala) <=> MurAc(oyl-L-Ala-D-gamma-Glu-L-Lys-D-Ala-D-Ala)-diphospho-undecaprenol. UDPMurNAc(oyl-L-Ala-D-gamma-Glu-L-Lys-D-Ala-D-Ala) + di-trans,poly-cis-Undecaprenyl phosphate <=> UMP + MurAc(oyl-L-Ala-D-gamma-Glu-L-Lys-D-Ala-D-Ala)-diphospho-undecaprenol (R05629, EC 2.7.8.13). Catalysed by phospho-N-acetylmuramoyl-pentapeptide-transferase: RPIT_04015.
MurAc(oyl-L-Ala-D-gamma-Glu-L-Lys-D-Ala-D-Ala)-diphospho-undecaprenol <=> Undecaprenyl-diphospho-N-acetylmuramoyl-(N-acetylglucosamine)-L-alanyl-gamma-D-glutamyl-L-lysyl-D-alanyl-D-alanine. MurAc(oyl-L-Ala-D-gamma-Glu-L-Lys-D-Ala-D-Ala)-diphospho-undecaprenol + UDP-N-acetyl-alpha-D-glucosamine <=> Undecaprenyl-diphospho-N-acetylmuramoyl-(N-acetylglucosamine)-L-alanyl-gamma-D-glutamyl-L-lysyl-D-alanyl-D-alanine + UDP (R05662, EC 2.4.1.227). Catalysed by UDP-N-acetylglucosamine--N-acetylmuramyl-(pentapeptide) pyrophosphoryl-undecaprenol N-acetylglucosamine transferase: RPIT_04030.
XTP <=> Xanthosine 5'-phosphate. XTP + H2O <=> Xanthosine 5'-phosphate + Diphosphate (R02720, EC 3.6.1.66). Catalysed by XTP/dITP diphosphohydrolase: RPIT_09495.
5-Hydroxyindoleacetaldehyde <=> Serotonin. Serotonin + H2O + Oxygen <=> 5-Hydroxyindoleacetaldehyde + Ammonia + Hydrogen peroxide (R02908, EC 1.4.3.4). Catalysed by monoamine oxidase: RPIT_01500.
Pantetheine <=> Pantetheine 4'-phosphate. ATP + Pantetheine <=> ADP + Pantetheine 4'-phosphate (R02971, EC 2.7.1.33). Catalysed by type I pantothenate kinase: RPIT_10090.
3-Mercaptolactate <=> Mercaptopyruvate. 3-Mercaptolactate + NAD+ <=> Mercaptopyruvate + NADH + H+ (R03104, EC 1.1.1.27). Catalysed by L-lactate dehydrogenase: RPIT_11905.
UDP-N-acetylmuramoyl-L-alanine <=> UDP-N-acetylmuramate. ATP + UDP-N-acetylmuramate + L-Alanine <=> ADP + Orthophosphate + UDP-N-acetylmuramoyl-L-alanine (R03193, EC 6.3.2.8). Catalysed by UDP-N-acetylmuramate--alanine ligase: RPIT_04035.
O-Acetyl-L-homoserine <=> L-Cystathionine. O-Acetyl-L-homoserine + L-Cysteine <=> L-Cystathionine + Acetate (R03217, EC 2.5.1.48). Catalysed by cystathionine gamma-synthase: RPIT_11240.
Carbamate <=> Carbamoyl phosphate. ATP + Carbamate <=> ADP + Carbamoyl phosphate (R01395, EC 6.3.5.5). Catalysed by carbamoyl-phosphate synthase large subunit: carB; carbamoyl-phosphate synthase small subunit: RPIT_06185.
D-Allose 6-phosphate <=> D-Allulose 6-phosphate (R09030, EC 5.3.1.6). Catalysed by ribose 5-phosphate isomerase B: RPIT_08915.
L-Selenocysteine <=> L-Alanine + Hydrogen selenide. L-Selenocysteine + Reduced acceptor <=> Hydrogen selenide + L-Alanine + Acceptor (R03599, EC 4.4.1.16). Catalysed by cysteine desulfurase / selenocysteine lyase: RPIT_04360.
Glutaminyl-tRNA <=> L-Glutamine. ATP + L-Glutamine + tRNA(Gln) <=> AMP + Diphosphate + Glutaminyl-tRNA (R03652, EC 6.1.1.18). Catalysed by glutaminyl-tRNA synthetase: RPIT_02990.
Aminoacetone <=> Methylglyoxal. Aminoacetone + H2O + Oxygen <=> Methylglyoxal + Ammonia + Hydrogen peroxide (R02529, EC 1.4.3.4). Catalysed by monoamine oxidase: RPIT_01500.
Glutaminyl-tRNA <=> L-Glutamyl-tRNA(Gln). Glutaminyl-tRNA + L-Glutamate + Orthophosphate + ADP <=> L-Glutamyl-tRNA(Gln) + L-Glutamine + ATP + H2O (R03905, EC 6.3.5.7). Catalysed by aspartyl-tRNA(Asn)/glutamyl-tRNA(Gln) amidotransferase subunit A: RPIT_06510; aspartyl-tRNA(Asn)/glutamyl-tRNA(Gln) amidotransferase subunit B: RPIT_06505; aspartyl-tRNA(Asn)/glutamyl-tRNA(Gln) amidotransferase subunit C: RPIT_06515.
alpha-D-Galactosyl-(1->4)-beta-D-galactosyl-(1->4)-beta-D-glucosyl-(1<->1)-ceramide <=> Lactosylceramide. alpha-D-Galactosyl-(1->4)-beta-D-galactosyl-(1->4)-beta-D-glucosyl-(1<->1)-ceramide + H2O <=> D-Galactose + Lactosylceramide (R03618, EC 3.2.1.22). Catalysed by alpha-galactosidase: RPIT_13265.
GM3 <=> Lactosylceramide. Lactosylceramide + N-Acetylneuraminate <=> GM3 + H2O (R03491, EC 3.2.1.18). Catalysed by sialidase-1: RPIT_12385.
Phenylpropanoate <=> cis-3-(Carboxy-ethyl)-3,5-cyclo-hexadiene-1,2-diol. Phenylpropanoate + Oxygen + NADH + H+ <=> cis-3-(Carboxy-ethyl)-3,5-cyclo-hexadiene-1,2-diol + NAD+ (R06782, EC 1.14.12.19). Catalysed by 3-phenylpropionate/trans-cinnamate dioxygenase ferredoxin component: RPIT_04350.
5-Hydroxykynurenamine <=> 4,6-Dihydroxyquinoline. 5-Hydroxykynurenamine + H2O + Oxygen <=> 4,6-Dihydroxyquinoline + Ammonia + Hydrogen peroxide + H2O (R04908, EC 1.4.3.4). Catalysed by monoamine oxidase: RPIT_01500.
L-Selenocysteine <=> L-Selenocystathionine. O-Phosphorylhomoserine + L-Selenocysteine <=> L-Selenocystathionine + Orthophosphate (R04944, EC 2.5.1.48). Catalysed by cystathionine gamma-synthase: RPIT_11240.
L-Selenocystathionine <=> Selenohomocysteine. L-Selenocystathionine + H2O <=> Selenohomocysteine + Ammonia + Pyruvate (R04941, EC 4.4.1.13). Catalysed by cysteine-S-conjugate beta-lyase: RPIT_12190.
Selenohomocysteine <=> L-Selenomethionine. Selenohomocysteine + 5-Methyltetrahydropteroyltri-L-glutamate <=> L-Selenomethionine + Tetrahydropteroyltri-L-glutamate (R09365, EC 2.1.1.13). Catalysed by 5-methyltetrahydrofolate--homocysteine methyltransferase: RPIT_06120.
L-Selenomethionine <=> Selenomethionyl-tRNA(Met). ATP + L-Selenomethionine + tRNA(Met) <=> AMP + Diphosphate + Selenomethionyl-tRNA(Met) (R04773, EC 6.1.1.10). Catalysed by methionyl-tRNA synthetase: RPIT_09730.
L-Selenocysteine <=> L-Selenocystathionine. O-Succinyl-L-homoserine + L-Selenocysteine <=> L-Selenocystathionine + Succinate (R04946, EC 2.5.1.48). Catalysed by cystathionine gamma-synthase: RPIT_11240.
4-Chlorocatechol <=> 5-Chloro-2-hydroxymuconic semialdehyde. 4-Chlorocatechol + Oxygen <=> 5-Chloro-2-hydroxymuconic semialdehyde (R05406, EC 1.13.11.2). Catalysed by catechol 2,3-dioxygenase: RPIT_12905.
Sorbitol 6-phosphate <=> Sorbose 1-phosphate. Sorbitol 6-phosphate + NADP+ <=> Sorbose 1-phosphate + NADPH + H+ (R03234, EC 1.1.1.-). Catalysed by L-sorbose 1-phosphate reductase: RPIT_08900.
Sorbitol 6-phosphate <=> D-Fructose 6-phosphate. Sorbitol 6-phosphate + NAD+ <=> D-Fructose 6-phosphate + NADH + H+ (R07133, EC 1.1.1.140). Catalysed by sorbitol-6-phosphate 2-dehydrogenase: RPIT_11420.
(R)-Lipoate <=> Lipoyl-AMP. ATP + (R)-Lipoate <=> Diphosphate + Lipoyl-AMP (R07770, EC 6.3.1.20). Catalysed by lipoate---protein ligase: RPIT_11470.
1D-chiro-Inositol <=> 1-Keto-D-chiro-inositol. 1D-chiro-Inositol + NAD+ <=> 1-Keto-D-chiro-inositol + NADH + H+ (R09951, EC 1.1.1.369). Catalysed by myo-inositol 2-dehydrogenase / D-chiro-inositol 1-dehydrogenase: RPIT_03310.
Linamarin <=> Acetone cyanohydrin. Linamarin + H2O <=> Acetone cyanohydrin + beta-D-Glucose (R10040, EC 3.2.1.21). Catalysed by beta-glucosidase: RPIT_02945; beta-glucosidase: RPIT_12755.
(S)-2-Aminobutanoate <=> 2-Oxobutanoate. (S)-2-Aminobutanoate + 2-Oxoglutarate <=> 2-Oxobutanoate + L-Glutamate (R10991, EC 2.6.1.42). Catalysed by branched-chain amino acid aminotransferase: RPIT_05675, RPIT_14255.
gamma-L-Glutamyl-L-2-aminobutyrate <=> Ophthalmate. ATP + gamma-L-Glutamyl-L-2-aminobutyrate + Glycine <=> ADP + Orthophosphate + Ophthalmate (R10994, EC 6.3.2.3). Catalysed by glutathione synthase: RPIT_12030.
(R)-Lipoate <=> Enzyme N6-(lipoyl)lysine. ATP + (R)-Lipoate + [Lipoyl-carrier protein]-L-lysine <=> Protein N6-(lipoyl)lysine + AMP + Diphosphate (R11143, EC 6.3.1.20). Catalysed by lipoate---protein ligase: RPIT_11470.
Isomaltose <=> D-Glucose. Isomaltose + H2O <=> alpha-D-Glucose + D-Glucose (R01718, EC 3.2.1.10). Catalysed by oligo-1,6-glucosidase: RPIT_02520, RPIT_04405.
(R)-Lipoate <=> Lipoylprotein. ATP + (R)-Lipoate + Glycine cleavage system H <=> Lipoylprotein + AMP + Diphosphate (R12433, EC 6.3.1.20). Catalysed by lipoate---protein ligase: RPIT_11470.
Dihydrolipoate <=> Dihydrolipoyl-AMP. ATP + Dihydrolipoate <=> Dihydrolipoyl-AMP + Diphosphate (R12434). Catalysed by lipoate---protein ligase: RPIT_11470.
Daidzin <=> Daidzein. Daidzin + H2O <=> Daidzein + beta-D-Glucose (R13051, EC 3.2.1.21). Catalysed by beta-glucosidase: RPIT_02945; beta-glucosidase: RPIT_12755.
Acyl-[acyl-carrier protein] + Malonyl-[acyl-carrier protein] <=> 3-Oxoacyl-[acyl-carrier protein] + CO2 + Acyl-carrier protein (R02768, EC 2.3.1.179). Catalysed by 3-oxoacyl-[acyl-carrier-protein] synthase II: RPIT_05195.

Other genes on the map
RPIT_06695: ATP synthase F0 subunit A [K02108]
RPIT_06685: F0F1 ATP synthase subunit B [K02109]
RPIT_06690: ATP synthase F0 subunit C [K02110]
RPIT_06675: F0F1 ATP synthase subunit alpha [K02111; EC 7.1.2.2, 7.2.2.1]
RPIT_06665: F0F1 ATP synthase subunit beta [K02112; EC 7.1.2.2, 7.2.2.1]
RPIT_06680: hypothetical protein [K02113]
RPIT_06660: ATP synthase F1 subunit epsilon [K02114]
RPIT_06670: F0F1 ATP synthase subunit gamma [K02115]
RPIT_03640: cytochrome c oxidase subunit I [K02274; EC 7.1.1.9]
RPIT_03635: cytochrome c oxidase subunit II [K02275; EC 7.1.1.9]
RPIT_03720: cytochrome B [K02276; EC 7.1.1.9]
RPIT_11475: RbsD or FucU transport [K02431; EC 5.1.3.29]
RPIT_11170: glucosamine-6-phosphate deaminase [K02564; EC 3.5.99.6]
RPIT_04000: cell division protein FtsI [K03587; EC 3.4.16.4]
RPIT_12130: FAD-dependent oxidoreductase [K03885; EC 1.6.5.9]
RPIT_03715: cystathionine beta-lyase [K03889; EC 7.1.1.8]
RPIT_03710: ubiquinol-cytochrome C reductase [K03890; EC 7.1.1.8]
RPIT_03705: ubiquinol-cytochrome c reductase cytochrome b subunit [K03891; EC 7.1.1.8]
RPIT_12705: cell division protein FtsI [K05364]
RPIT_01545: D-alanyl-D-alanine carboxypeptidase/D-alanyl-D-alanine-endopeptidase [K07259; EC 3.4.16.4, 3.4.21.-]
RPIT_12845: N-acylglucosamine 2-epimerase [K18479; EC 5.3.1.31]
RPIT_14390: N-acylglucosamine 2-epimerase [K18479; EC 5.3.1.31]
RPIT_11760: acyl-CoA desaturase [K22769; EC 1.14.19.-]
RPIT_11765: stearoyl-CoA 9-desaturase [K22770]
RPIT_03645: cytochrome C oxidase subunit IV [K27109; EC 7.1.1.9]

Name of this pathway: Metabolic pathways - Tessaracoccus flavus
KEGG pathway tfl01100

Modules complete in this genome
Valine/isoleucine biosynthesis, pyruvate => valine / 2-oxobutanoate => isoleucine (M00019)
Serine biosynthesis, glycerate-3P => serine (M00020)
Cysteine biosynthesis, serine => cysteine (M00021)
Phenylalanine biosynthesis, chorismate => phenylpyruvate => phenylalanine (M00024)
Tyrosine biosynthesis, chorismate => HPP => tyrosine (M00025)
Histidine biosynthesis, PRPP => histidine (M00026)
Ornithine biosynthesis, glutamate => ornithine (M00028)
De novo purine biosynthesis, PRPP + glutamine => IMP (M00048)
Guanine ribonucleotide biosynthesis, IMP => GDP,GTP (M00050)
Pyrimidine ribonucleotide biosynthesis, UMP => UDP/UTP,CDP/CTP (M00052)
beta-Oxidation, acyl-CoA synthesis (M00086)
C1-unit interconversion, prokaryotes (M00140)
NADH:quinone oxidoreductase, prokaryotes (M00144)
Citrate cycle, first carbon oxidation, oxaloacetate => 2-oxoglutarate (M00010)
Citrate cycle, second carbon oxidation, 2-oxoglutarate => oxaloacetate (M00011)
Glycolysis, core module involving three-carbon compounds (M00002)
Pentose phosphate pathway (Pentose phosphate cycle) (M00004)
PRPP biosynthesis, ribose-5P => PRPP (M00005)
Pentose phosphate pathway, oxidative phase, glucose-6P => ribulose-5P (M00006)
Glycolysis (Embden-Meyerhof pathway), glucose => pyruvate (M00001)
NAD biosynthesis, aspartate => quinolinate => NAD (M00115)
Pentose phosphate pathway, non-oxidative phase, fructose-6P => ribose-5P (M00007)
Citrate cycle (TCA cycle, Krebs cycle) (M00009)
Proline biosynthesis, glutamate => proline (M00015)
Lysine biosynthesis, succinyl-DAP pathway, aspartate => lysine (M00016)
Methionine biosynthesis, aspartate => homoserine => methionine (M00017)
Threonine biosynthesis, aspartate => homoserine => threonine (M00018)
Lycopene biosynthesis, geranylgeranyl-PP => lycopene (M00097)
Cytochrome bc1 complex respiratory unit (M00151)
Cytochrome c oxidase, prokaryotes (M00155)
UDP-Glc biosynthesis, Glc => UDP-Glc (M00549)
Glycine cleavage system (M00621)
Dissimilatory nitrate reduction, nitrate => ammonia (M00530)
Isoleucine biosynthesis, threonine => 2-oxobutanoate => isoleucine (M00570)
F-type ATPase, prokaryotes and chloroplasts (M00157)
Phosphate acetyltransferase-acetate kinase pathway, acetyl-CoA => acetate (M00579)
Leucine biosynthesis, 2-oxoisovalerate => 2-oxoisocaproate (M00432)
Pyruvate oxidation, pyruvate => acetyl-CoA (M00307)
Arginine biosynthesis, ornithine => arginine (M00844)
Glycogen degradation, glycogen => glucose-6P (M00855)
dTDP-L-Rha biosynthesis, Glc-1P => dTDP-L-Rha (M00793)
Glycogen biosynthesis, glucose-1P => glycogen/starch (M00854)
Proline degradation, proline => glutamate (M00970)
Proline metabolism (M00972)
UDP-GlcNAc biosynthesis, prokaryotes, Fru-6P => UDP-GlcNAc (M00909)
Pyridoxal phosphate biosynthesis, R5P + glyceraldehyde-3P + glutamine => pyridoxal-P (M00916)
Thiamine salvage pathway, HMP/HET => TMP (M00899)
UDP-MurNAc biosynthesis, Fru-6P => UDP-MurNAc (M00995)
UDP-ManNAcA biosynthesis, UDP-GlcNAc => UDP-ManNAcA (M01014)
GDP-Man biosynthesis, Fru-6P => GDP-Man (M01000)

Related pathways
Glycolysis / Gluconeogenesis; Citrate cycle (TCA cycle); Pentose phosphate pathway; Pentose and glucuronate interconversions; Fructose and mannose metabolism; Galactose metabolism; Ascorbate and aldarate metabolism; Fatty acid biosynthesis; Fatty acid degradation; Mycolic acid biosynthesis; Ubiquinone and other terpenoid-quinone biosynthesis; Oxidative phosphorylation; Arginine biosynthesis; Purine metabolism; Pyrimidine metabolism; Alanine, aspartate and glutamate metabolism; Glycine, serine and threonine metabolism; Monobactam biosynthesis; Cysteine and methionine metabolism; Valine, leucine and isoleucine degradation; Valine, leucine and isoleucine biosynthesis; Lysine biosynthesis; Lysine degradation; Arginine and proline metabolism; Carbapenem biosynthesis; Histidine metabolism; Tyrosine metabolism; Phenylalanine metabolism; Benzoate degradation; Tryptophan metabolism; Phenylalanine, tyrosine and tryptophan biosynthesis; Novobiocin biosynthesis; beta-Alanine metabolism; Taurine and hypotaurine metabolism; Selenocompound metabolism; Cyanoamino acid metabolism; D-Amino acid metabolism; Glutathione metabolism; Starch and sucrose metabolism; Other glycan degradation; Other types of O-glycan biosynthesis; Mannose type O-glycan biosynthesis; Amino sugar and nucleotide sugar metabolism; Streptomycin biosynthesis; Polyketide sugar unit biosynthesis; Acarbose and validamycin biosynthesis; Biosynthesis of various nucleotide sugars; O-Antigen repeat unit biosynthesis; Exopolysaccharide biosynthesis; Peptidoglycan biosynthesis; Teichoic acid biosynthesis; Glycerolipid metabolism; Inositol phosphate metabolism; Glycerophospholipid metabolism; Sulfoquinovose metabolism; alpha-Linolenic acid metabolism; Sphingolipid metabolism; Pyruvate metabolism; Xylene degradation; Glyoxylate and dicarboxylate metabolism; Propanoate metabolism; Butanoate metabolism; C5-Branched dibasic acid metabolism; One carbon pool by folate; Methane metabolism; Carbon fixation by Calvin cycle; Other carbon fixation pathways; Thiamine metabolism; Riboflavin metabolism; Vitamin B6 metabolism; Nicotinate and nicotinamide metabolism; Pantothenate and CoA biosynthesis; Biotin metabolism; Lipoic acid metabolism; Folate biosynthesis; Porphyrin metabolism; Terpenoid backbone biosynthesis; Carotenoid biosynthesis; Nitrogen metabolism; Sulfur metabolism; Degradation of flavonoids; Biosynthesis of various antibiotics; Biosynthesis of various plant secondary metabolites; Biosynthesis of unsaturated fatty acids; Biosynthesis of vancomycin group antibiotics
